Organism: Oxalobacter formigenes OXCC13
Category: Metabolite Pathway / Metabolic
Propagated by homology from SMP0653518

Summary
The metabolism of 1-Acyl-sn-glycero-3-phosphoethanolamine compounds represents a tightly coordinated sequence of biosynthetic and degradative processes that connect lipid metabolism with central carbon pathways such as glycolysis. The pathway typically begins with the formation of glycerol 3-phosphate, generated through the NADPH-dependent reduction of dihydroxyacetone phosphate (DHAP) by glycerol-3-phosphate dehydrogenase, linking the lipid pathway to glycolytic intermediates. This glycerol 3-phosphate then serves as a foundational scaffold for phospholipid biosynthesis. In the first acylation step, glycerol-3-phosphate acyltransferase transfers an acyl group from a corresponding acyl-CoA (such as lauroyl-, myristoyl-, or palmitoyl-CoA) to the sn-1 position, producing a lysophosphatidic acid (LysoPA) species. A second acyl chain, typically unsaturated, is added at the sn-2 position by 1-acylglycerol-3-phosphate O-acyltransferase, forming a fully acylated phosphatidic acid (PA). This PA is then activated by CDP-diglyceride synthetase using cytidine triphosphate (CTP) to yield CDP-diacylglycerol (CDP-DG), a key intermediate in the biosynthesis of phospholipids. Through the action of phosphatidylserine synthase, L-serine is incorporated to form phosphatidylserine (PS), which is subsequently decarboxylated by phosphatidylserine decarboxylase to produce phosphatidylethanolamine (PE). This PE can then undergo N-acylation of its ethanolamine headgroup, catalyzed by phospholipase A1, which transfers an additional acyl group (often saturated) from an acyl-CoA to form 1-Acyl-sn-glycero-3-phosphoethanolamine (N-acyl-PE). At this point, the N-acyl-PE molecule may function as a membrane-associated signaling or structural lipid. However, it can also be routed back into central metabolism. Glycerophosphoryl diester phosphodiesterase hydrolyzes the compound to yield 1-acyl-sn-glycerol 3-phosphate, ethanolamine, and a proton. The liberated ethanolamine is further catabolized by ethanolamine ammonia-lyase, which converts it into acetaldehyde and ammonia. Acetaldehyde is then oxidized by acetaldehyde dehydrogenase in the presence of NAD⁺ and Coenzyme A to form acetyl-CoA, a core metabolic intermediate that feeds directly into the TCA cycle or glycolysis via the acetyl-CoA.

Pathway: 2-Acyl-sn-glycero-3-phosphoethanolamine (N-C16:0) metabolism (SMP0695268)